One subsystem of Generated from BioCyc Pathway/Genome Database (bernardnguyen/RetSynth), a genome-scale metabolic model of an organism or community that the file does not name: 10 reactions and 3 genes.

reaction | equation | compartment | EC | gene rule | PMID
steviol 19-O-UDP glucosyltransferase | steviol + UDP-alpha-D-glucose => 19-O-beta-glucopyranosyl-steviol + UDP + H+ | CCO-CYTOSOL | 2.4.1.- | G-15232 | -
19-O-beta-glucopyranosyl steviol 13-O-glucosyltransferase | 19-O-beta-glucopyranosyl-steviol + UDP-alpha-D-glucose => rubusoside + UDP + H+ | CCO-CYTOSOL | 2.4.1.- | G-15231 | -
rubusoside 2'-O-UDP glucosyltransferase | rubusoside + UDP-alpha-D-glucose => stevioside + UDP + H+ | CCO-CYTOSOL | 2.4.1.- | - | -
stevioside 3'-O-UDP glucosyltransferase | stevioside + UDP-alpha-D-glucose => rebaudioside A + UDP + H+ | CCO-CYTOSOL | 2.4.1.- | G-15233 | -
steviol UDP glucosyltransferase | steviol + UDP-alpha-D-glucose => steviolmonoside + UDP + H+ | CCO-CYTOSOL | 2.4.1.- | G-15231 | -
steviolmonoside 2'-O-UDP glucosyltransferase | steviolmonoside + UDP-alpha-D-glucose => steviolbioside + UDP + H+ | CCO-CYTOSOL | 2.4.1.- | - | -
steviolbioside 3'-O-UDP glucosyltransferase | steviolbioside + UDP-alpha-D-glucose => rebaudioside B + UDP + H+ | CCO-CYTOSOL | 2.4.1.- | G-15233 | -
bebaudioside B 19-O-UDP glucosyltransferase | rebaudioside B + UDP-alpha-D-glucose => rebaudioside A + UDP + H+ | CCO-CYTOSOL | 2.4.1.- | G-15232 | -
steviolbioside 19-O-UDP glucosyltransferase | steviolbioside + UDP-alpha-D-glucose => stevioside + UDP + H+ | CCO-CYTOSOL | 2.4.1.- | G-15232 | -
steviolmonoside 19-O-UDP glucosyltransferase | steviolmonoside + UDP-alpha-D-glucose => rubusoside + UDP + H+ | CCO-CYTOSOL | 2.4.1.- | G-15232 | -

Genes: G-15233, G-15232, G-15231

Subsystem: steviol glucoside biosynthesis (rebaudioside A biosynthesis)